One subsystem of AGORA2 Escherichia coli KTE157, a genome-scale metabolic model of Escherichia coli KTE157, version 2.01: 31 reactions and 55 genes.

reaction | equation | compartment | EC | gene rule | PMID
2-dehydro-3-deoxy-D-pentonate aldolase | 2-Dehydro-3-deoxy-L-pentonate <-> glycolaldehyde + Pyruvate | cytosol | - | WP_001198717.1 or WP_001116472.1 | -
2-Dehydro-3-deoxy-D-fuconate glycolaldehyde | 2-Dehydro-3-deoxy-D-fuconate <-> (R)-lactaldehyde + Pyruvate | cytosol | - | WP_001116472.1 or WP_001198717.1 | -
lacaldehyde reductase (R-propane-1,2-diol forming) | H+ + (R)-lactaldehyde + NADH <-> (R)-propane-1,2-diol + NAD+ | cytosol | 1.1.1.77 | WKC_RS10475 or WP_001539479.1 | -
Lacaldehyde reductase (R-propane-1,2-diol forming), NADPH | H+ + (R)-lactaldehyde + NADPH <-> (R)-propane-1,2-diol + NADP+ | cytosol | 1.1.1.21 | WKC_RS14075 | -
arabinose-5-phosphate isomerase | D-ribulose 5-phosphate(2-) <-> D-Arabinose 5-phosphate | cytosol | 5.3.1.13 | (WKC_RS10285 or WKC_RS08320 or WKC_RS09600) or WKC_RS10135 | -
ATP:D-arabinose 5-phosphotransferase | D-Arabinose + ATP <-> ADP + D-Arabinose 5-phosphate + H+ | cytosol | - | WKC_RS05600 or WKC_RS04850 | -
altronate hydrolase | D-Altronate -> 2-Dehydro-3-deoxy-D-gluconate + H2O | cytosol | 4.2.1.7 | WP_024186871.1 or WKC_RS08840 | -
2-dehydro-3-deoxygluconokinase | 2-Dehydro-3-deoxy-D-gluconate + ATP -> 2-Dehydro-3-deoxy-D-gluconate 6-phosphate + ADP + H+ | cytosol | 2.7.1.178, 2.7.1.45 | WKC_RS06475 | -
2-deoxy-D-gluconate 3-dehydrogenase | 2-Dehydro-3-deoxy-D-gluconate + NAD+ <-> 2,5-Diketo-3-deoxy-D-gluconate + H+ + NADH | cytosol | - | WKC_RS10140 or WP_000603518.1 | -
L-arabinose isomerase | L-arabinose <-> L-Ribulose | cytosol | 5.3.1.4 | (WKC_RS01200 or WP_000151726.1) or (WKC_RS13935 or WP_001170679.1 or WKC_RS13855 or WKC_RS16300) | -
2-deoxy-D-gluconate 3-dehydrogenase | 2-Deoxy-D-gluconate + NAD+ <-> 3-Dehydro-2-deoxy-D-gluconate + H+ + NADH | cytosol | - | WP_000603518.1 or WKC_RS10140 | -
D ribose aldose ketose isomerase | D-ribose <-> D-ribulose | cytosol | - | WKC_RS17835 | -
L-Galactono-1,4-lactone:oxygen 3-oxidoreductase | L-Galactono-1,4-lactone + O2 <-> L-ascorbate + Hydrogen peroxide + H+ | cytosol | - | WP_000853963.1 | -
D-Gluconate:NAD+ 5-oxidoreductase | D-gluconate + NAD+ <-> 5-Dehydro-D-gluconate + H+ + NADH | cytosol | - | WP_000998695.1 | -
D-Galactono-1,4-lactone hydroxyacylhydrolase | gamma-D-Galactonolactone + H2O <-> D-Galactonate + H+ | cytosol | - | WP_000635534.1 | -
ATP:D-galacturonate 1-phosphotransferase | ATP + D-Galacturonate <-> ADP + D-Galacturonate 1-phosphate | cytosol | - | WP_001295424.1 | -
glucuronate isomerase (D-glucuronate) | D-glucuronate <-> D-Fructuronate | cytosol | 5.3.1.12 | WKC_RS08835 or WP_000187442.1 | -
Mannonate oxidoreductase | D-Mannonate + NAD+ <-> D-Fructuronate + H+ + NADH | cytosol | 1.1.1.57 | WKC_RS16475 or WKC_RS01895 or WKC_RS09225 or WP_000208176.1 | -
glucuronate isomerase (D-galacturonate) | D-Galacturonate <-> D-Tagaturonate | cytosol | 5.3.1.12 | WKC_RS08835 or WP_000187442.1 | -
tagaturonate reductase | D-Altronate + NAD+ <-> H+ + NADH + D-Tagaturonate | cytosol | 1.1.1.58 | WP_000854633.1 or WKC_RS16705 | -
3-keto-L-gulonate 6-phosphate decarboxylase | 3-keto-L-gulonate-6-phosphate + H+ -> CO2 + L-Xylulose 5-phosphate | cytosol | 4.1.1.85 | WKC_RS02620 | -
L-ribulose-5-phosphate 3-epimerase | L-Ribulose 5-phosphate <-> L-Xylulose 5-phosphate | cytosol | 5.1.3.22, 5.-.-.- | 1169394.3.2056_38.peg or 1169394.3.3516_38.peg or 1169394.3.4467_37.peg | -
D-mannonate hydrolyase | D-Mannonate -> 2-Dehydro-3-deoxy-D-gluconate + H2O | cytosol | 4.2.1.8 | WP_000438562.1 or WKC_RS01900 | -
ATP:D-ribulose-5-phosphate 1-phosphotransferase | ATP + D-ribulose 5-phosphate(2-) <-> ADP + H+ + D-Ribulose 1,5-bisphosphate | cytosol | 2.7.1.19 | WP_001274684.1 or WKC_RS01560 | -
L-ribulose-phosphate 4-epimerase | L-Ribulose 5-phosphate <-> D-xylulose 5-phosphate(2-) | cytosol | 5.1.3.4 | WP_000888698.1 or WP_000893156.1 or WKC_RS01205 | -
Rhamnulokinase | ATP + L-xylulose <-> ADP + H+ + L-Xylulose 1-phosphate | cytosol | 2.7.1.5 | WP_000144110.1 or WKC_RS04485 | -
UDP-glucose 4,6-hydro-lyase (UDP-4-dehydro-6-deoxy-D-glucose-forming) | UDPglucose <-> H2O + UDP-4-dehydro-6-deoxy-D-glucose | cytosol | - | WKC_RS01900 or WP_000438562.1 | -
UDPglucoseNAD+ oxidoreductase | H2O + 2 NAD+ + UDPglucose <-> 3 H+ + 2 NADH + UDP-D-glucuronate | cytosol | 1.1.1.22 | WP_000704862.1 or WKC_RS13955 | -
xylose isomerase | aldehydo-D-xylose <-> D-xylulose | cytosol | 5.3.1.5 | (WP_001149592.1 or WKC_RS06260) or (WP_001774119.1 or WKC_RS03630) | -
3-Dehydro-L-gulonate:NAD+ 2-oxidoreductase | 3-dehydro-L-gulonate + NADP+ <-> (4R,5S)-4,5,6-trihydroxy-2,3-dioxohexanoate + H+ + NADPH | cytosol | 1.1.1.130 | WKC_RS06210 or WKC_RS06210 | -
2,3 dioxo-L-gulonate reductase | (4R,5S)-4,5,6-trihydroxy-2,3-dioxohexanoate + H+ + NADH -> 3-dehydro-L-gulonate + NAD+ | cytosol | 1.1.1.- | WKC_RS06210 or WKC_RS06210 | -

Genes: WP_001198717.1, WP_001116472.1, WKC_RS06210, WKC_RS10285, WKC_RS08320, WKC_RS09600, WKC_RS10135, WP_024186871.1, WKC_RS08840, WKC_RS05600, WKC_RS04850, WKC_RS01200, WP_000151726.1, WKC_RS13935, WP_001170679.1, WKC_RS13855, WKC_RS16300, WKC_RS06475, WKC_RS10140, WP_000603518.1, WKC_RS17835, WP_000853963.1, WP_000998695.1, WP_000635534.1, WP_001295424.1, WKC_RS08835, WP_000187442.1, WKC_RS02620, WKC_RS10475, WP_001539479.1, WKC_RS14075, WKC_RS16475, WKC_RS01895, WKC_RS09225, WP_000208176.1, WP_000438562.1, WKC_RS01900, WP_001274684.1, WKC_RS01560, 1169394.3.2056_38.peg, 1169394.3.3516_38.peg, 1169394.3.4467_37.peg, WP_000888698.1, WP_000893156.1, WKC_RS01205, WP_000144110.1, WKC_RS04485, WP_000854633.1, WKC_RS16705, WP_000704862.1, WKC_RS13955, WP_001149592.1, WKC_RS06260, WP_001774119.1, WKC_RS03630

Subsystem: Pentose and glucuronate interconversions